iCTH669 (maranasgroup/iCTH669): Biotin metabolism
Organism: an organism or community that the file does not name
10 reactions and 6 genes.
The model file names no subsystems; reactions are grouped by the subsystem or pathway that their identifiers have in BiGG, VMH, KEGG or MetaCyc, so a group may be only a fragment of its pathway.

reaction | equation | compartment | EC | gene rule | PMID
BACCL: Biotin acetyl CoA carboxylase ligase | ATP_c + biotin + H plus c → Biotinyl 5 AMP c + PPi_c | cytosol | 6.2.1.11, 6.3.4.9, 6.3.4.10, 6.3.4.11, 6.3.4.15 | GenBank_biotin/acetyl__CoA__carboxylase_ligase_Clo1313_0172 | -
R09543: s-adenosyl-l-methionine+malonyl-[ACP] o-methyltransferase | S Adenosyl L methionine c + Malonyl acyl carrierprotein c ⇌ S Adenosyl homocysteine c + Malonyl-[acp] methyl ester | cytosol | 2.1.1.197 | GenBank_biotin_biosynthesis_protein_BioC_Clo1313_2208 | -
R10115: malonyl-ACP-methyl-ester:malonyl-ACP c-acetyltransferase | Malonyl-[acp] methyl ester + Malonyl acyl carrierprotein c → CO2_c + 3-Ketoglutaryl-[acp] methyl ester + acyl carrier protein (ACP) | cytosol | 2.3.1.179 | GenBank_3__oxoacyl__acyl__carrier__protein_synthase_2_Clo1313_1285 | -
R10116: 3-hydroxyglutaryl-acp-methyl-ester:NADP+ oxidoreductase | 3-Ketoglutaryl-[acp] methyl ester + NADPH_c + H plus c ⇌ NADP_c + 3-hydroxyglutaryl-[acp] methyl ester | cytosol | 1.1.1.100 | GenBank_3__oxoacyl__acyl__carrier__protein_reductase_Clo1313_1283 | -
R10117: 3-hydroxyglutaryl-acp methyl-ester hydro-lyase | 3-hydroxyglutaryl-[acp] methyl ester ⇌ H2O_c + Enoylglutaryl-[acp] methyl ester | cytosol | 1.1.1.100 | GenBank_3__oxoacyl__acyl__carrier__protein_reductase_Clo1313_1283 | -
R10118: glutaryl-acp-methyl-ester:NADP+ oxidoreductase | Enoylglutaryl-[acp] methyl ester + NADPH_c + 2 H plus c ⇌ NADP_c + Glutaryl-[acp] methyl ester | cytosol | 1.3.1.10 | GenBank_short__chain_dehydrogenase/reductase_SDR_Clo1313_0720 | -
R10119: glutaryl-[acp]-methyl-ester:malonyl-[acyl-carrier protein] C-acyltransferase (decarboxylating) | Glutaryl-[acp] methyl ester + Malonyl acyl carrierprotein c → CO2_c + 3-Ketopimeloyl-[acp] methyl ester + acyl carrier protein (ACP) | cytosol | 2.3.1.179 | GenBank_3__oxoacyl__acyl__carrier__protein_synthase_2_Clo1313_1285 | -
R10120: 3-hydroxypimeloyl-[acp]-methyl-ester:NADP+ oxidoreductase | 3-Ketopimeloyl-[acp] methyl ester + NADPH_c + H plus c ⇌ 3-Hydroxypimeloyl-[acp] methyl ester + NADP_c | cytosol | 1.1.1.100 | GenBank_3__oxoacyl__acyl__carrier__protein_reductase_Clo1313_1283 | -
R10121: 3-hydroxypimeloyl-[acp]-methyl-ester hydro-lyase | 3-Hydroxypimeloyl-[acp] methyl ester ⇌ Enoylpimeloyl-[acp] methyl ester + H2O_c | cytosol | 4.2.1.59 | GenBank_beta__hydroxyacyl__acyl__carrier__protein_dehydratase_FabZ_Clo1313_0213 | -
R10122: pimelyl-[acyl-carrier protein]-methyl-ester:NADP+ oxidoreductase | Enoylpimeloyl-[acp] methyl ester + NADPH_c + 2 H plus c ⇌ Pimeloyl-[acyl-carrier protein] methyl ester + NADP_c | cytosol | 1.3.1.10 | GenBank_short__chain_dehydrogenase/reductase_SDR_Clo1313_0720 | -